PRPP Biosynthesis (SMP0449050, PW466069)

Organism: Escherichia coli IAI39
Category: Metabolite Pathway / Metabolic
Propagated by homology from SMP0000926

Summary:
The biosynthesis of phosphoribosyl pyrophosphate begins as a product of the pentose phosphate and D-ribose 5-phosphate interaction. When catalyzed with a phosphopentomutase, the product is a ribose 1-phosphate. Ribose 1-phosphate can interact spontaneously with ATP resulting in a release of hydrogen ion, ADP and a ribose 1,5-biphosphate. Ribose 1,5-biphosphate is then phosphorylated through a ribose 1,5-bisphosphokinase resulting in the release of ADP and phosphoribosyl pyrophosphate. Phosphoribosyl pyrophosphate will then participate in the purine nucleotides de novo biosynthesis pathway. Alternatively pentose phosphate and D-ribose 5-phosphate's interaction can be phosphorylated through an ATP driven ribose-phosphate diphosphokinase resulting in a release of a hydrogen ion, an AMP and a phosphoribosyl pyrophosphate which will again participate in the purine nucleotides de novo biosynthesis pathway.

References:
PMID 3009477, PMID 2542328, PMID 8905232, PMID 7610040, PMID 9278503, PMID 16738553, PMID 12700258, PMID 2155230, PMID 1840580